Pathway: Biosynthesis of cofactors - Salmonella enterica subsp. enterica serovar Typhi Ty21a (part 2 of 2)
KEGG pathway sent01240
Organism: Salmonella enterica subsp. enterica serovar Typhi Ty21a (Prokaryotes > Bacteria > Enterobacteria > Salmonella)
Projected from a reference pathway through KEGG orthologs, so not all of it need apply to this organism.

Pyridoxal phosphate biosynthesis, erythrose-4P => pyridoxal-P (module M00124, complete in this genome):
(3) 2-Oxo-3-hydroxy-4-phosphobutanoate <=> O-Phospho-4-hydroxy-L-threonine. O-Phospho-4-hydroxy-L-threonine + 2-Oxoglutarate <=> 2-Oxo-3-hydroxy-4-phosphobutanoate + L-Glutamate (R05085, EC 2.6.1.52). Catalysed by phosphoserine aminotransferase: TY21A_09965.
(4) O-Phospho-4-hydroxy-L-threonine => 2-Amino-3-oxo-4-phosphonooxybutyrate. O-Phospho-4-hydroxy-L-threonine + NAD+ <=> 2-Amino-3-oxo-4-phosphonooxybutyrate + NADH + H+ (R05681, EC 1.1.1.262). Catalysed by 4-hydroxythreonine-4-phosphate dehydrogenase: pdxA (TY21A_00480).
(5) 2-Amino-3-oxo-4-phosphonooxybutyrate => 3-Amino-2-oxopropyl phosphate. 2-Amino-3-oxo-4-phosphonooxybutyrate <=> 3-Amino-2-oxopropyl phosphate + CO2 (R07406, EC 1.1.1.262). Catalysed by 4-hydroxythreonine-4-phosphate dehydrogenase: pdxA.
(6) 3-Amino-2-oxopropyl phosphate => Pyridoxine phosphate. 3-Amino-2-oxopropyl phosphate + 1-Deoxy-D-xylulose 5-phosphate <=> Pyridoxine phosphate + Orthophosphate + 2 H2O (R05838, EC 2.6.99.2). Catalysed by pyridoxine 5-phosphate synthase: TY21A_01415.
(7) Pyridoxine phosphate => Pyridoxal phosphate. Pyridoxine phosphate + Oxygen <=> Hydrogen peroxide + Pyridoxal phosphate (R00278, EC 1.4.3.5). Catalysed by pyridoxamine 5'-phosphate oxidase: TY21A_06675.

De novo pyrimidine biosynthesis, glutamine (+ PRPP) => UMP (module M00051, complete in this genome):
(1) L-Glutamine => Carbamoyl phosphate. 2 ATP + L-Glutamine + HCO3- + H2O <=> 2 ADP + Orthophosphate + L-Glutamate + Carbamoyl phosphate (R00575, EC 6.3.5.5). Catalysed by carbamoyl-phosphate synthase large subunit: carB (TY21A_00350); carbamoyl-phosphate synthase small subunit: TY21A_00345.
(2) Carbamoyl phosphate => N-Carbamoyl-L-aspartate. Carbamoyl phosphate + L-Aspartate <=> Orthophosphate + N-Carbamoyl-L-aspartate (R01397, EC 2.1.3.2). Catalysed by aspartate carbamoyltransferase catalytic subunit: pyrB (TY21A_22870); aspartate carbamoyltransferase regulatory subunit: TY21A_22865.
(3) N-Carbamoyl-L-aspartate => (S)-Dihydroorotate. (S)-Dihydroorotate + H2O <=> N-Carbamoyl-L-aspartate (R01993, EC 3.5.2.3). Catalysed by dihydroorotase: TY21A_08930, TY21A_22790.
(4) (S)-Dihydroorotate => Orotate. (S)-Dihydroorotate + Quinone <=> Orotate + Hydroquinone (R01868, EC 1.3.5.2). Catalysed by dihydroorotate dehydrogenase: TY21A_09490.
(5) Orotate + 5-Phospho-alpha-D-ribose 1-diphosphate => Orotidine 5'-phosphate. Orotidine 5'-phosphate + Diphosphate <=> Orotate + 5-Phospho-alpha-D-ribose 1-diphosphate (R01870, EC 2.4.2.10). Catalysed by orotate phosphoribosyltransferase: pyrE (TY21A_19235).
(6) Orotidine 5'-phosphate => UMP. Orotidine 5'-phosphate <=> UMP + CO2 (R00965, EC 4.1.1.23). Catalysed by orotidine-5'-phosphate decarboxylase: TY21A_08215.

Pyrimidine ribonucleotide biosynthesis, UMP => UDP/UTP,CDP/CTP (module M00052, complete in this genome):
(1) UMP <=> UDP. ATP + UMP <=> ADP + UDP (R00158, EC 2.7.4.22). Catalysed by uridylate kinase: pyrH (TY21A_01125).
(2) UDP <=> UTP. ATP + UDP <=> ADP + UTP (R00156, EC 2.7.4.6). Catalysed by nucleoside-diphosphate kinase: ndk (TY21A_01690).
(3) UTP => CTP. ATP + UTP + Ammonia <=> ADP + Orthophosphate + CTP (R00571, EC 6.3.4.2). Catalysed by CTP synthase: pyrG (TY21A_14430). Alternatively: ATP + UTP + L-Glutamine + H2O <=> ADP + Orthophosphate + CTP + L-Glutamate (R00573, EC 6.3.4.2). Catalysed by CTP synthase: pyrG.
(4) CTP <=> CDP. ATP + CDP <=> ADP + CTP (R00570, EC 2.7.4.6). Catalysed by nucleoside-diphosphate kinase: ndk.

NAD biosynthesis, aspartate => quinolinate => NAD (module M00115, complete in this genome):
(1) L-Aspartate => Iminoaspartate. L-Aspartate + Oxygen <=> Iminoaspartate + Hydrogen peroxide (R00481, EC 1.4.3.16). Catalysed by L-aspartate oxidase: TY21A_01365.
(2) Iminoaspartate => Quinolinate. Quinolinate + 2 H2O + Orthophosphate <=> Iminoaspartate + Glycerone phosphate (R04292, EC 2.5.1.72). Catalysed by quinolinate synthase: TY21A_10785.
(3) Quinolinate => Nicotinate D-ribonucleotide. Nicotinate D-ribonucleotide + Diphosphate + CO2 <=> Quinolinate + 5-Phospho-alpha-D-ribose 1-diphosphate (R03348, EC 2.4.2.19). Catalysed by nicotinate-nucleotide pyrophosphorylase (carboxylating): TY21A_00775.
(4) Nicotinate D-ribonucleotide => Deamino-NAD+. ATP + Nicotinate D-ribonucleotide <=> Diphosphate + Deamino-NAD+ (R03005, EC 2.7.7.18). Catalysed by nicotinate-nucleotide adenylyltransferase: nadD (TY21A_11265).
(5) Deamino-NAD+ => NAD+. ATP + Deamino-NAD+ + Ammonia <=> AMP + Diphosphate + NAD+ (R00189, EC 6.3.1.5). Catalysed by NAD+ synthase: nadE (TY21A_06045).

Pantothenate biosynthesis, valine/L-aspartate => pantothenate (module M00119, complete in this genome):
(1) L-Valine <=> 3-Methyl-2-oxobutanoic acid. L-Valine + 2-Oxoglutarate <=> 3-Methyl-2-oxobutanoic acid + L-Glutamate (R01214, EC 2.6.1.42). Catalysed by branched-chain amino acid aminotransferase: TY21A_17185.
(2) 3-Methyl-2-oxobutanoic acid => 2-Dehydropantoate. 5,10-Methylenetetrahydrofolate + 3-Methyl-2-oxobutanoic acid + H2O <=> Tetrahydrofolate + 2-Dehydropantoate (R01226, EC 2.1.2.11). Catalysed by 3-methyl-2-oxobutanoate hydroxymethyltransferase: panB (TY21A_00940).
(3) 2-Dehydropantoate => (R)-Pantoate. (R)-Pantoate + NADP+ <=> 2-Dehydropantoate + NADPH + H+ (R02472, EC 1.1.1.169). Catalysed by 2-dehydropantoate 2-reductase: TY21A_01440, TY21A_12325.
(4) New starting compound: L-Aspartate => beta-Alanine. L-Aspartate <=> beta-Alanine + CO2 (R00489, EC 4.1.1.11). Catalysed by aspartate 1-decarboxylase: TY21A_00930.
(5) (R)-Pantoate + beta-Alanine => Pantothenate. ATP + (R)-Pantoate + beta-Alanine <=> AMP + Diphosphate + Pantothenate (R02473, EC 6.3.2.1). Catalysed by pantoate--beta-alanine ligase: panC (TY21A_00935).

Coenzyme A biosynthesis, pantothenate => CoA (module M00120, complete in this genome):
(1) Pantothenate => D-4'-Phosphopantothenate. ATP + Pantothenate <=> ADP + D-4'-Phosphopantothenate (R03018, EC 2.7.1.33). Catalysed by type I pantothenate kinase: TY21A_17620.
(2) D-4'-Phosphopantothenate => (R)-4'-Phosphopantothenoyl-L-cysteine. CTP + D-4'-Phosphopantothenate + L-Cysteine <=> CMP + Diphosphate + (R)-4'-Phosphopantothenoyl-L-cysteine (R04231, EC 6.3.2.5). Catalysed by phosphopantothenoylcysteine decarboxylase / phosphopantothenate---cysteine ligase: TY21A_19250.
(3) (R)-4'-Phosphopantothenoyl-L-cysteine => Pantetheine 4'-phosphate. (R)-4'-Phosphopantothenoyl-L-cysteine <=> Pantetheine 4'-phosphate + CO2 (R03269, EC 4.1.1.36). Catalysed by phosphopantothenoylcysteine decarboxylase / phosphopantothenate---cysteine ligase: TY21A_19250.
(4) Pantetheine 4'-phosphate => Dephospho-CoA. ATP + Pantetheine 4'-phosphate <=> Diphosphate + Dephospho-CoA (R03035, EC 2.7.7.3). Catalysed by pantetheine-phosphate adenylyltransferase: coaD (TY21A_19275).
(5) Dephospho-CoA => CoA. ATP + Dephospho-CoA <=> ADP + CoA (R00130, EC 2.7.1.24). Catalysed by dephospho-CoA kinase: coaE (TY21A_00750).

Biotin biosynthesis, pimeloyl-ACP/CoA => biotin (module M00123, complete in this genome):
(1) Pimeloyl-[acyl-carrier protein] => 8-Amino-7-oxononanoate. Pimeloyl-[acyl-carrier protein] + L-Alanine <=> 8-Amino-7-oxononanoate + Acyl-carrier protein + CO2 (R10124, EC 2.3.1.47). Catalysed by 8-amino-7-oxononanoate synthase: TY21A_10635.
(2) New starting compound: Pimeloyl-CoA => 8-Amino-7-oxononanoate. Pimeloyl-CoA + L-Alanine <=> 8-Amino-7-oxononanoate + CoA + CO2 (R03210, EC 2.3.1.47). Catalysed by 8-amino-7-oxononanoate synthase: TY21A_10635.
(3) 8-Amino-7-oxononanoate => 7,8-Diaminononanoate. S-Adenosyl-L-methionine + 8-Amino-7-oxononanoate <=> S-Adenosyl-4-methylthio-2-oxobutanoate + 7,8-Diaminononanoate (R03231, EC 2.6.1.62). Catalysed by adenosylmethionine---8-amino-7-oxononanoate aminotransferase: TY21A_10645.
(4) 7,8-Diaminononanoate => Dethiobiotin. ATP + 7,8-Diaminononanoate + CO2 <=> ADP + Orthophosphate + Dethiobiotin (R03182, EC 6.3.3.3). Catalysed by dethiobiotin synthetase: TY21A_07135, bioD (TY21A_10625).
(5) Dethiobiotin => Biotin. Dethiobiotin + Sulfur donor + 2 S-Adenosyl-L-methionine + 2 e- + 2 H+ <=> Biotin + 2 L-Methionine + 2 5'-Deoxyadenosine (R01078, EC 2.8.1.6). Catalysed by biotin synthase: TY21A_10640.

Molybdenum cofactor biosynthesis, GTP => molybdenum cofactor (module M00880, complete in this genome):
(1) GTP => (8S)-3',8-Cyclo-7,8-dihydroguanosine 5'-triphosphate. GTP + S-Adenosyl-L-methionine + Reduced acceptor <=> (8S)-3',8-Cyclo-7,8-dihydroguanosine 5'-triphosphate + 5'-Deoxyadenosine + L-Methionine + Acceptor (R09394, EC 4.1.99.22). Catalysed by GTP 3',8-cyclase: moaA (TY21A_10600).
(2) (8S)-3',8-Cyclo-7,8-dihydroguanosine 5'-triphosphate => Precursor Z. (8S)-3',8-Cyclo-7,8-dihydroguanosine 5'-triphosphate + H2O <=> Precursor Z + Diphosphate (R11372, EC 4.6.1.17). Catalysed by cyclic pyranopterin monophosphate synthase: moaC (TY21A_10590).
(3) Precursor Z => Molybdopterin. Precursor Z + 2 Thiocarboxy-[sulfur-carrier protein] <=> Molybdopterin + 2 Sulfur-carrier protein (R09395, EC 2.8.1.12). Catalysed by molybdopterin synthase catalytic subunit: moaE (TY21A_10580).
(4) Molybdopterin => Adenylated molybdopterin. ATP + Molybdopterin <=> Diphosphate + Adenylated molybdopterin (R09726, EC 2.7.7.75). Catalysed by molybdopterin adenylyltransferase: TY21A_10595; molybdopterin adenylyltransferase: mogA (TY21A_00035).
(5) Adenylated molybdopterin => Molybdoenzyme molybdenum cofactor. Adenylated molybdopterin + Molybdate <=> Molybdoenzyme molybdenum cofactor + AMP + H2O (R09735, EC 2.10.1.1). Catalysed by molybdopterin molybdotransferase: TY21A_10370.

Adenine ribonucleotide biosynthesis, IMP => ADP,ATP (module M00049, complete in this genome):
(1) IMP => N6-(1,2-Dicarboxyethyl)-AMP. GTP + IMP + L-Aspartate <=> GDP + Orthophosphate + N6-(1,2-Dicarboxyethyl)-AMP (R01135, EC 6.3.4.4). Catalysed by adenylosuccinate synthase: TY21A_22475.
(2) N6-(1,2-Dicarboxyethyl)-AMP => AMP. N6-(1,2-Dicarboxyethyl)-AMP <=> Fumarate + AMP (R01083, EC 4.3.2.2). Catalysed by adenylosuccinate lyase: TY21A_08580.
(3) AMP => ADP. ATP + AMP <=> 2 ADP (R00127, EC 2.7.4.3). Catalysed by adenylate kinase: adk (TY21A_12040).
(4) ADP => ATP. ATP + NDP <=> ADP + Nucleoside triphosphate (R00331, EC 2.7.4.6). Catalysed by nucleoside-diphosphate kinase: ndk.

Lipoic acid biosynthesis, plants and bacteria, octanoyl-ACP => dihydrolipoyl-E2/H (module M00881, complete in this genome):
(1) Octanoyl-[acp] => [Lipoyl-carrier protein E2]-N6-octanoyl-L-lysine. Octanoyl-[acp] + Lipoyl-carrier protein E2 <=> [Lipoyl-carrier protein E2]-N6-octanoyl-L-lysine + Acyl-carrier protein (R12427, EC 2.3.1.181). Catalysed by lipoyl(octanoyl) transferase: TY21A_11320.
(2) [Lipoyl-carrier protein E2]-N6-octanoyl-L-lysine => Enzyme N6-(dihydrolipoyl)lysine. [Lipoyl-carrier protein E2]-N6-octanoyl-L-lysine + [Fe-S] cluster scaffold protein carrying a [4Fe-4S]2+ cluster + 2 S-Adenosyl-L-methionine + 2 Reduced [2Fe-2S] ferredoxin + 8 H+ <=> Enzyme N6-(dihydrolipoyl)lysine + [Fe-S] cluster scaffold protein + 2 Hydrogen sulfide + 4 Fe2+ + 2 L-Methionine + 2 5'-Deoxyadenosine + 2 Oxidized [2Fe-2S] ferredoxin (R12423, EC 2.8.1.8). Catalysed by lipoyl synthase: TY21A_11330.
(3) From the substrate of step 1: Octanoyl-[acp] => [Glycine cleavage system H]-N6-octanoyl-L-lysine. Octanoyl-[acp] + Glycine cleavage system H <=> [Glycine cleavage system H]-N6-octanoyl-L-lysine + Acyl-carrier protein (R12428, EC 2.3.1.181). Catalysed by lipoyl(octanoyl) transferase: TY21A_11320.
(4) [Glycine cleavage system H]-N6-octanoyl-L-lysine => Dihydrolipoylprotein. [Glycine cleavage system H]-N6-octanoyl-L-lysine + [Fe-S] cluster scaffold protein carrying a [4Fe-4S]2+ cluster + 2 S-Adenosyl-L-methionine + 2 Reduced [2Fe-2S] ferredoxin + 8 H+ <=> Dihydrolipoylprotein + [Fe-S] cluster scaffold protein + 2 Hydrogen sulfide + 4 Fe2+ + 2 L-Methionine + 2 5'-Deoxyadenosine + 2 Oxidized [2Fe-2S] ferredoxin (R12424, EC 2.8.1.8). Catalysed by lipoyl synthase: TY21A_11330.

Glutathione biosynthesis, glutamate => glutathione (module M00118, complete in this genome):
(1) L-Glutamate => gamma-L-Glutamyl-L-cysteine. ATP + L-Glutamate + L-Cysteine <=> ADP + Orthophosphate + gamma-L-Glutamyl-L-cysteine (R00894, EC 6.3.2.2). Catalysed by glutamate---cysteine ligase: TY21A_13765.
(2) gamma-L-Glutamyl-L-cysteine => Glutathione. ATP + gamma-L-Glutamyl-L-cysteine + Glycine <=> ADP + Orthophosphate + Glutathione (R00497, EC 6.3.2.3). Catalysed by glutathione synthase: TY21A_15205.

Cobalamin biosynthesis, anaerobic, uroporphyrinogen III => sirohydrochlorin => cobyrinate a,c-diamide (module M00924, partly present):
(1) Uroporphyrinogen III => Precorrin 2. Reaction R03194 (cysG, TY21A_17030), as in step 6 of module M00846.
(2) Precorrin 2 => Sirohydrochlorin. Reaction R03947 (cysG), as in step 7 of module M00846.
(3) Sirohydrochlorin => Cobalt-sirohydrochlorin. Sirohydrochlorin + Cobalt ion <=> Cobalt-sirohydrochlorin + 2 H+ (R05807, EC 4.99.1.3). Catalysed by sirohydrochlorin cobaltochelatase: TY21A_04315.
(4) Cobalt-sirohydrochlorin => Cobalt-factor III. Cobalt-sirohydrochlorin + S-Adenosyl-L-methionine <=> Cobalt-factor III + S-Adenosyl-L-homocysteine (R05808, EC 2.1.1.151). Catalysed by precorrin-2/cobalt-factor-2 C20-methyltransferase: TY21A_04320.
(5) Cobalt-factor III => Cobalt-precorrin 4. S-Adenosyl-L-methionine + Cobalt-factor III + Reduced acceptor <=> S-Adenosyl-L-homocysteine + Cobalt-precorrin 4 + Acceptor (R11580, EC 2.1.1.272). Catalysed by precorrin-3B C17-methyltransferase / cobalt-factor III methyltransferase: TY21A_04300.
(6) Cobalt-precorrin 4 => Cobalt-precorrin 5A. Cobalt-precorrin 4 + S-Adenosyl-L-methionine <=> Cobalt-precorrin 5A + S-Adenosyl-L-homocysteine (R05810, EC 2.1.1.271). Catalysed by precorrin-4/cobalt-precorrin-4 C11-methyltransferase: TY21A_04290.
(7) Cobalt-precorrin 5A => Cobalt-precorrin 5B. Cobalt-precorrin 5A + H2O <=> Cobalt-precorrin 5B + Acetaldehyde (R07772, EC 3.7.1.12). Catalysed by cobalt-precorrin 5A hydrolase: TY21A_04295.
(8) Cobalt-precorrin 5B => Cobalt-precorrin 6. Cobalt-precorrin 5B + S-Adenosyl-L-methionine <=> Cobalt-precorrin 6 + S-Adenosyl-L-homocysteine (R07773, EC 2.1.1.195). Catalysed by cobalt-precorrin-5B (C1)-methyltransferase: cbiD (TY21A_04275).
(9) Cobalt-precorrin 6 => Cobalt-dihydro-precorrin 6. Cobalt-precorrin 6 + NADH + H+ <=> Cobalt-dihydro-precorrin 6 + NAD+ (R05812, EC 1.3.1.106). Catalysed by precorrin-6A/cobalt-precorrin-6A reductase: TY21A_04305.
(10) Cobalt-dihydro-precorrin 6 => Cobalt-precorrin 7. Cobalt-dihydro-precorrin 6 + S-Adenosyl-L-methionine <=> Cobalt-precorrin 7 + S-Adenosyl-L-homocysteine + CO2 (R07774, EC 2.1.1.196). Catalysed by cobalt-precorrin-6B (C15)-methyltransferase: TY21A_04285.
(11) Cobalt-precorrin 7 => Cobalt-precorrin 8. Cobalt-precorrin 7 + S-Adenosyl-L-methionine <=> Cobalt-precorrin 8 + S-Adenosyl-L-homocysteine (R07775, EC 2.1.1.289). Catalysed by cobalt-precorrin-7 (C5)-methyltransferase: TY21A_04280.
(12) Cobalt-precorrin 8 <=> Cobyrinate (R05814, EC 5.4.99.60). Catalysed by precorrin-8X/cobalt-precorrin-8 methylmutase: cbiC (TY21A_04270).
(13) Cobyrinate => Cob(II)yrinate a,c diamide. Cobyrinate + 2 L-Glutamine + 2 ATP + 2 H2O <=> Cob(II)yrinate a,c diamide + 2 L-Glutamate + 2 ADP + 2 Orthophosphate (R05815, EC 6.3.5.11). Catalysed by cobyrinic acid a,c-diamide synthase: TY21A_04260.

Cobalamin biosynthesis, aerobic, uroporphyrinogen III => precorrin 2 => cobyrinate a,c-diamide (module M00925, partly present):
(1) Uroporphyrinogen III => Precorrin 2. Reaction R03194 (cysG, TY21A_17030), as in step 6 of module M00846.
(2) Precorrin 2 => Precorrin 3A. S-Adenosyl-L-methionine + Precorrin 2 <=> S-Adenosyl-L-homocysteine + Precorrin 3A + H+ (R03948, EC 2.1.1.130). Catalysed by precorrin-2/cobalt-factor-2 C20-methyltransferase: TY21A_04320.
(3) Precorrin 3A => Precorrin 3B. Reaction R05217. No gene is listed for this step.
(4) Precorrin 3B => Precorrin 4. S-Adenosyl-L-methionine + Precorrin 3B <=> S-Adenosyl-L-homocysteine + Precorrin 4 (R05180, EC 2.1.1.131). Catalysed by precorrin-3B C17-methyltransferase / cobalt-factor III methyltransferase: TY21A_04300.
(5) Precorrin 4 => Precorrin 5. S-Adenosyl-L-methionine + Precorrin 4 <=> S-Adenosyl-L-homocysteine + Precorrin 5 (R05181, EC 2.1.1.133). Catalysed by precorrin-4/cobalt-precorrin-4 C11-methyltransferase: TY21A_04290.
(6) Precorrin 5 => Precorrin 6X. Reaction R05219. No gene is listed for this step.
(7) Precorrin 6X => Precorrin 6Y. Precorrin 6Y + NADP+ <=> Precorrin 6X + NADPH + H+ (R05150, EC 1.3.1.54). Catalysed by precorrin-6A/cobalt-precorrin-6A reductase: TY21A_04305.
(8) Precorrin 6Y => Precorrin 8X. Reaction R05149. No gene is listed for this step.
(9) Precorrin 8X <=> Hydrogenobyrinate (R05177, EC 5.4.99.61). Catalysed by precorrin-8X/cobalt-precorrin-8 methylmutase: cbiC.
(10) Hydrogenobyrinate => Hydrogenobyrinate a,c diamide. Hydrogenobyrinate + 2 L-Glutamine + 2 ATP + 2 H2O <=> Hydrogenobyrinate a,c diamide + 2 Orthophosphate + 2 L-Glutamate + 2 ADP (R05224, EC 6.3.5.9). Catalysed by cobyrinic acid a,c-diamide synthase: TY21A_04260.
(11) Hydrogenobyrinate a,c diamide => Cob(II)yrinate a,c diamide. Reaction R05227. No gene is listed for this step.

C1-unit interconversion, prokaryotes (module M00140, partly present):
(1) Tetrahydrofolate => 5,10-Methylenetetrahydrofolate. 5,10-Methylenetetrahydrofolate + Glycine + H2O <=> Tetrahydrofolate + L-Serine (R00945, EC 2.1.2.1). Catalysed by glycine hydroxymethyltransferase: glyA (TY21A_01530), TY21A_17735.
(2) 5,10-Methylenetetrahydrofolate <=> 5,10-Methenyltetrahydrofolate. 5,10-Methylenetetrahydrofolate + NADP+ <=> 5,10-Methenyltetrahydrofolate + NADPH (R01220, EC 1.5.1.5). Catalysed by methylenetetrahydrofolate dehydrogenase (NADP+) / methenyltetrahydrofolate cyclohydrolase: TY21A_11760.
(3) 5,10-Methenyltetrahydrofolate <=> 10-Formyltetrahydrofolate. 5,10-Methenyltetrahydrofolate + H2O <=> 10-Formyltetrahydrofolate + H+ (R01655, EC 3.5.4.9). Catalysed by methylenetetrahydrofolate dehydrogenase (NADP+) / methenyltetrahydrofolate cyclohydrolase: TY21A_11760.
(4) 10-Formyltetrahydrofolate => Tetrahydrofolate. Reaction R00943. No gene is listed for this step.

Further reactions:
- Coproporphyrin III => Fe-coproporphyrin III. Fe-coproporphyrin III + 2 H+ <=> Coproporphyrin III + Fe2+ (R11329, EC 4.99.1.9). Catalysed by protoporphyrin/coproporphyrin ferrochelatase: hemH.
- D-Fructose 6-phosphate => D-Mannose 6-phosphate. D-Mannose 6-phosphate <=> D-Fructose 6-phosphate (R00772, EC 5.3.1.8). Catalysed by mannose-6-phosphate isomerase: TY21A_06770.
- D-Glucose 1-phosphate => UDP-glucose. UTP + D-Glucose 1-phosphate <=> Diphosphate + UDP-glucose (R00289, EC 2.7.7.9). Catalysed by UTP--glucose-1-phosphate uridylyltransferase: TY21A_03925, TY21A_08450.
- UDP-glucose => UDP-glucuronate. UDP-glucose + H2O + 2 NAD+ <=> UDP-glucuronate + 2 NADH + 2 H+ (R00286, EC 1.1.1.22). Catalysed by UDPglucose 6-dehydrogenase: TY21A_04020.
- 8-Amino-7-(carboxyamino)nonanoate => Dethiobiotin. 8-Amino-7-(carboxyamino)nonanoate + ATP <=> Dethiobiotin + ADP + Orthophosphate (R12934, EC 6.3.3.3). Catalysed by dethiobiotin synthetase: TY21A_07135, bioD.
- Chorismate => 4-Amino-4-deoxychorismate. Chorismate + L-Glutamine <=> 4-Amino-4-deoxychorismate + L-Glutamate (R01716, EC 2.6.1.85). Catalysed by para-aminobenzoate synthetase component II: TY21A_20530; para-aminobenzoate synthetase component I: TY21A_05370.
- 4-Amino-4-deoxychorismate => 4-Aminobenzoate. 4-Amino-4-deoxychorismate <=> 4-Aminobenzoate + Pyruvate (R05553, EC 4.1.3.38). Catalysed by 4-amino-4-deoxychorismate lyase: TY21A_08755.
- Phylloquinone => Phylloquinol. Phylloquinone + NADH + H+ <=> Phylloquinol + NAD+ (R03816, EC 1.6.5.2). Catalysed by NAD(P)H dehydrogenase (quinone): TY21A_09155; NAD(P)H dehydrogenase (quinone): TY21A_22660.
- Heme => Heme O. Heme + H2O + trans,trans-Farnesyl diphosphate <=> Heme O + Diphosphate (R07411, EC 2.5.1.141). Catalysed by heme o synthase: TY21A_12285.
- GTP => 7,8-Dihydroneopterin 3'-triphosphate. GTP + H2O <=> 7,8-Dihydroneopterin 3'-triphosphate + Formate (R00424, EC 3.5.4.16). Catalysed by GTP cyclohydrolase IA: folE.
- 7,8-Dihydroneopterin 3'-triphosphate => 6-Pyruvoyltetrahydropterin. 7,8-Dihydroneopterin 3'-triphosphate <=> 6-Pyruvoyltetrahydropterin + Triphosphate (R04286, EC 4.2.3.12). Catalysed by 6-pyruvoyltetrahydropterin/6-carboxytetrahydropterin synthase: TY21A_14410.
- 4-Methyl-5-(2-phosphooxyethyl)thiazole + 4-Amino-5-hydroxymethyl-2-methylpyrimidine diphosphate => Thiamin monophosphate. 4-Amino-5-hydroxymethyl-2-methylpyrimidine diphosphate + 4-Methyl-5-(2-phosphooxyethyl)thiazole <=> Diphosphate + Thiamin monophosphate (R03223, EC 2.5.1.3). Catalysed by thiamine-phosphate pyrophosphorylase: TY21A_17530.
- Menaquinone => Menaquinol. Menaquinone + H+ + NADH <=> Menaquinol + NAD+ (R02964, EC 1.6.5.2). Catalysed by NAD(P)H dehydrogenase (quinone): TY21A_09155; NAD(P)H dehydrogenase (quinone): TY21A_22660.
- NAD+ => NADP+. ATP + NAD+ <=> ADP + NADP+ (R00104, EC 2.7.1.23). Catalysed by NAD+ kinase: ppnK (TY21A_13345).
- 6-Hydroxymethyl-7,8-dihydropterin diphosphate => N-[(7,8-Dihydropterin-6-yl)methyl]-4-(beta-D-ribofuranosyl)aniline 5'-phosphate. 6-Hydroxymethyl-7,8-dihydropterin diphosphate + 4-(beta-D-Ribofuranosyl)aniline 5'-phosphate <=> N-[(7,8-Dihydropterin-6-yl)methyl]-4-(beta-D-ribofuranosyl)aniline 5'-phosphate + Diphosphate (R10339, EC 2.5.1.105). Catalysed by 7,8-dihydropterin-6-yl-methyl-4-(beta-D-ribofuranosyl)aminobenzene 5'-phosphate synthase: TY21A_14415.
- Dihydrofolate <=> Folate. Dihydrofolate + NAD+ <=> Folate + NADH + H+ (R02235, EC 1.5.1.3). Catalysed by dihydrofolate reductase: folA.
- Folate => Tetrahydrofolate. Tetrahydrofolate + 2 NAD+ <=> Folate + 2 NADH + 2 H+ (R00937, EC 1.5.1.3). Catalysed by dihydrofolate reductase: folA.
- Tetrahydrofolate <=> THF-L-glutamate. ATP + Tetrahydrofolate + L-Glutamate <=> ADP + Orthophosphate + THF-L-glutamate (R00942, EC 6.3.2.17). Catalysed by dihydrofolate synthase / folylpolyglutamate synthase: TY21A_02540.
- Folate => Tetrahydrofolate. Tetrahydrofolate + 2 NADP+ <=> Folate + 2 NADPH + 2 H+ (R00940, EC 1.5.1.3). Catalysed by dihydrofolate reductase: folA.
- Dihydrofolate <=> Folate. Dihydrofolate + NADP+ <=> Folate + NADPH + H+ (R02236, EC 1.5.1.3). Catalysed by dihydrofolate reductase: folA.
- 4-Amino-5-hydroxymethyl-2-methylpyrimidine => 4-Amino-2-methyl-5-(phosphooxymethyl)pyrimidine. ATP + 4-Amino-5-hydroxymethyl-2-methylpyrimidine <=> ADP + 4-Amino-2-methyl-5-(phosphooxymethyl)pyrimidine (R03471, EC 2.7.1.49). Catalysed by hydroxymethylpyrimidine/phosphomethylpyrimidine kinase: TY21A_03625.
- 5-(2-Hydroxyethyl)-4-methylthiazole => 4-Methyl-5-(2-phosphooxyethyl)thiazole. ATP + 5-(2-Hydroxyethyl)-4-methylthiazole <=> ADP + 4-Methyl-5-(2-phosphooxyethyl)thiazole (R04448, EC 2.7.1.50). Catalysed by hydroxyethylthiazole kinase: TY21A_03620.
- Enzyme N6-(dihydrolipoyl)lysine <=> Enzyme N6-(lipoyl)lysine. Enzyme N6-(dihydrolipoyl)lysine + NAD+ <=> Enzyme N6-(lipoyl)lysine + NADH + H+ (R07618, EC 1.8.1.4). Catalysed by dihydrolipoyl dehydrogenase: TY21A_00825.
- Pyridoxal <=> Pyridoxal phosphate. ATP + Pyridoxal <=> ADP + Pyridoxal phosphate (R00174, EC 2.7.1.35). Catalysed by pyridoxine kinase: pdxK (TY21A_02175), TY21A_06685.
- L-Methionine => S-Adenosyl-L-methionine. Orthophosphate + Diphosphate + S-Adenosyl-L-methionine <=> ATP + L-Methionine + H2O (R00177, EC 2.5.1.6). Catalysed by S-adenosylmethionine synthetase: TY21A_15180.
- Nicotinamide => Nicotinate. Nicotinamide + H2O <=> Nicotinate + Ammonia (R01268, EC 3.5.1.19). Catalysed by nicotinamidase/pyrazinamidase: TY21A_05955.
- Nicotinate => Nicotinate D-ribonucleotide. Nicotinate D-ribonucleotide + Diphosphate + ADP + Orthophosphate <=> Nicotinate + 5-Phospho-alpha-D-ribose 1-diphosphate + ATP + H2O + H+ (R01724, EC 6.3.4.21). Catalysed by nicotinate phosphoribosyltransferase: TY21A_09820.
- Cob(I)alamin => Cobamide coenzyme. ATP + Cob(I)alamin <=> Triphosphate + Cobamide coenzyme (R01492, EC 2.5.1.154, 2.5.1.17). Catalysed by ethanolamine utilization cobalamin adenosyltransferase: TY21A_02020; cob(I)alamin adenosyltransferase: TY21A_08285.
- Pyridoxine <=> Pyridoxine phosphate. ATP + Pyridoxine <=> ADP + Pyridoxine phosphate (R01909, EC 2.7.1.35). Catalysed by pyridoxine kinase: pdxK, TY21A_06685.
- L-Cysteine => [Enzyme]-S-sulfanylcysteine. [Enzyme]-cysteine + L-Cysteine <=> [Enzyme]-S-sulfanylcysteine + L-Alanine (R07460, EC 2.8.1.7). Catalysed by cysteine desulfurase: TY21A_01595.
- Octanoic acid => [Lipoyl-carrier protein E2]-N6-octanoyl-L-lysine. ATP + Octanoic acid + Lipoyl-carrier protein E2 <=> [Lipoyl-carrier protein E2]-N6-octanoyl-L-lysine + AMP + Diphosphate (R12429, EC 6.3.1.20). Catalysed by lipoate---protein ligase: lplA (TY21A_23495).
- 7,8-Dihydrobiopterin => Tetrahydrobiopterin. Tetrahydrobiopterin + NADP+ <=> 7,8-Dihydrobiopterin + NADPH + H+ (R11765, EC 1.5.1.3). Catalysed by dihydrofolate reductase: folA.
- THF-polyglutamate <=> THF-polyglutamate. ATP + THF-polyglutamate(n) + L-Glutamate <=> ADP + Orthophosphate + THF-polyglutamate(n+1) (R04241, EC 6.3.2.17). Catalysed by dihydrofolate synthase / folylpolyglutamate synthase: TY21A_02540.

Other genes on the map:
- TY21A_16190: hypothetical protein [K24843]

Modules complete in this genome:
- Riboflavin biosynthesis, plants and bacteria, GTP => riboflavin/FMN/FAD (M00125)
- Tetrahydrofolate biosynthesis, GTP => THF (M00126)
- Thiamine biosynthesis, prokaryotes, AIR (+ DXP/tyrosine) => TMP/TPP (M00127)
- Adenine ribonucleotide biosynthesis, IMP => ADP,ATP (M00049)
- De novo pyrimidine biosynthesis, glutamine (+ PRPP) => UMP (M00051)
- Pyrimidine ribonucleotide biosynthesis, UMP => UDP/UTP,CDP/CTP (M00052)
- NAD biosynthesis, aspartate => quinolinate => NAD (M00115)
- Menaquinone biosynthesis, chorismate (+ polyprenyl-PP) => menaquinol (M00116)
- Ubiquinone biosynthesis, prokaryotes, chorismate (+ polyprenyl-PP) => ubiquinol (M00117)
- Glutathione biosynthesis, glutamate => glutathione (M00118)
- Pantothenate biosynthesis, valine/L-aspartate => pantothenate (M00119)
- Coenzyme A biosynthesis, pantothenate => CoA (M00120)
- Heme biosynthesis, plants and bacteria, glutamate => heme (M00121)
- Cobalamin biosynthesis, cobyrinate a,c-diamide => cobalamin (M00122)
- Biotin biosynthesis, pimeloyl-ACP/CoA => biotin (M00123)
- Pyridoxal phosphate biosynthesis, erythrose-4P => pyridoxal-P (M00124)
- Pimeloyl-ACP biosynthesis, BioC-BioH pathway, malonyl-ACP => pimeloyl-ACP (M00572)
- Siroheme biosynthesis, glutamyl-tRNA => siroheme (M00846)
- Lipoic acid biosynthesis, plants and bacteria, octanoyl-ACP => dihydrolipoyl-E2/H (M00881)
- Molybdenum cofactor biosynthesis, GTP => molybdenum cofactor (M00880)
- Ubiquinone biosynthesis, O2-independent, prokaryotes, chorismate (+ polyprenyl-PP) => ubiquinol (M00989)
